445970.5 (emmamglass/ProbioticsAndWomensHealth): Pyruvate metabolism
Organism: Alistipes putredinis DSM 17216
7 reactions and 8 genes.
The model file names no subsystems; reactions are grouped by the subsystem or pathway that their identifiers have in BiGG, VMH, KEGG or MetaCyc, so a group may be only a fragment of its pathway.
Identifiers like rrs:RoseRS_0911 are KEGG genes, often of other species, which seem to stand in for this genome's matching genes.

1. Acetyl-CoA hydrolase, EC 3.1.2.1
   H2O + Acetyl-CoA -> CoA + Acetate + H+  (cytosol)
   Genes: rrs:RoseRS_0911

2. Glyoxalase Ii, EC 3.1.2.6
   (R)-S-Lactoylglutathione + H2O <-> GSH + D-Lactate + H+  (cytosol)
   Genes: ash:AL1_16960

3. (R)-S-Lactoylglutathione methylglyoxal-lyase (isomerizing), EC 4.4.1.5
   (R)-S-Lactoylglutathione <-> GSH + 2-Oxopropanal  (cytosol)
   Genes: haxi:HAALTHF_01000n or ash:AL1_21790

4. D-Lactate Dehydrogenase, EC 1.1.1.28
   NAD + D-Lactate <-> NADH + Pyruvate + H+  (cytosol)
   Genes: ada:A5CPEGH6_23600

5. Ppdk, EC 2.7.9.1
   ATP + Phosphate + Pyruvate -> PPi + AMP + Phosphoenolpyruvate + 2 H+  (cytosol)
   Genes: ash:AL1_13210

6. NTP:pyruvate O2-phosphotransferase, EC 2.7.1.40
   NTP + Pyruvate <-> NDP + Phosphoenolpyruvate + H+  (cytosol)
   Genes: afd:Alfi_0125

7. Malate Dehydrogenase (Oxaloacetate Decarboxylating) (Nadp+), EC 1.1.1.40
   NADP + L-Malate <-> NADPH + CO2 + Pyruvate  (cytosol)
   Genes: ada:A5CPEGH6_18920

Genes: rrs:RoseRS_0911, ash:AL1_13210, ash:AL1_16960, ada:A5CPEGH6_23600, afd:Alfi_0125, haxi:HAALTHF_01000n, ash:AL1_21790, ada:A5CPEGH6_18920